Organism: Rattus norvegicus
Category: Metabolic

Summary:
A triglyceride (TG, triacylglycerol, TAG, or triacylglyceride) is an ester derived from glycerol and three fatty acids. Triglycerides are the main constituents of body fat in humans and other animals, as well as vegetable fat. They are also present in the blood to enable the bidirectional transference of adipose fat and blood glucose from the liver, and are a major component of human skin oils (Wikipedia). De novo biosynthesis of triglycerides is also known as the phosphatidic acid pathway, and it is mainly associated with the liver and adipose tissue. All membrane-localized enzymes are coloured dark green in the image. First, dihydroxyacetone phosphate (or glycerone phosphate) from glycolysis is used by the cytosolic enzyme glycerol-3-phosphate dehydrogenase [NAD(+)] to synthesize sn-glycerol 3-phosphate. Second, the mitochondrial outer membrane enzyme glycerol-3-phosphate acyltransferase esterifies an acyl-group to the sn-1 position of sn-glycerol 3-phosphate to form 1-acyl-sn-glycerol 3-phosphate (lysophosphatidic acid or LPA). The next three steps are localized to the endoplasmic reticulum membrane. The enzyme 1-acyl-sn-glycerol-3-phosphate acyltransferase converts LPA into phosphatidic acid (1,2-diacyl-sn-glycerol 3-phosphate) by esterifying an acyl-group to the sn-2 position of the glycerol backbone. Next, magnesium-dependent phosphatidate phosphatase catalyzes the conversion of phosphatidic acid into diacylglycerol. Last, the enzyme diacylglycerol O-acyltransferase synthesizes triacylglycerol from diacylglycerol and a fatty acyl-CoA.

Reactions and transport:
1. NADH + Dihydroxyacetone phosphate + Hydrogen Ion => NAD + Glycerol 3-phosphate; enzyme: Glycerol-3-phosphate dehydrogenase [NAD(+)], cytoplasmic (Gpd1l)
2. Glycerol 3-phosphate + cis-Vaccenoyl-CoA => Coenzyme A + LPA(18:1(11Z)/0:0); enzyme: Glycerol-3-phosphate acyltransferase 2, mitochondrial (Gpat2)
3. Transport: LPA(18:1(11Z)/0:0) [Mitochondrial Outer Membrane] => LPA(18:1(11Z)/0:0) [Endoplasmic Reticulum Membrane]
4. Eicosatetraenoyl-CoA + LPA(18:1(11Z)/0:0) => Coenzyme A + PA(18:1(11Z)/20:4(8Z,11Z,14Z,17Z)); enzyme: 1-acylglycerol-3-phosphate O-acyltransferase 1
5. Water + PA(18:1(11Z)/20:4(8Z,11Z,14Z,17Z)) => DG(18:1(11Z)/20:4(8Z,11Z,14Z,17Z)/0:0) + Phosphate; enzyme: Lipin 2
6. DG(18:1(11Z)/20:4(8Z,11Z,14Z,17Z)/0:0) + Docosadienoyl-CoA => Coenzyme A + TG(18:1(11Z)/20:4(8Z,11Z,14Z,17Z)/22:2(13Z,16Z)); enzyme: Diacylglycerol O-acyltransferase (Dgat1)

Linked pathways:
Glycolysis via Dihydroxyacetone phosphate

Proteins:
Glycerol-3-phosphate dehydrogenase [NAD(+)] (Gpd1l, D3ZAP9); Glycerol-3-phosphate acyltransferase 2, mitochondrial (Gpat2, D3ZI76); 1-acylglycerol-3-phosphate O-acyltransferase 1; Lipin 2; Diacylglycerol O-acyltransferase 1 (Dgat1, Q9ERM3)

Metabolites:
Coenzyme A; DG(18:1(11Z)/20:4(8Z,11Z,14Z,17Z)/0:0); Dihydroxyacetone phosphate; Docosadienoyl-CoA; Eicosatetraenoyl-CoA; Glycerol 3-phosphate; Hydrogen Ion; LPA(18:1(11Z)/0:0); NAD; NADH; PA(18:1(11Z)/20:4(8Z,11Z,14Z,17Z)); Phosphate; TG(18:1(11Z)/20:4(8Z,11Z,14Z,17Z)/22:2(13Z,16Z)); Water; cis-Vaccenoyl-CoA

Pathway: De Novo Triacylglycerol Biosynthesis TG(18:1(11Z)/20:4(8Z,11Z,14Z,17Z)/22:2(13Z,16Z)) (SMP0090334, PW091354)